One subsystem of Generated by homology with MetaCyc database (JunGeng/Microbiota-D3), a genome-scale metabolic model of Streptococcus constellatus subsp. constellatus: 6 reactions and 5 genes.

1. fructose-bisphosphate aldolase;fructose-1,6-bisphosphate aldolase;D-fructose-1,6-bisphosphate D-glyceraldehyde-3-phosphate-lyase (glycerone-phosphate-forming);fructose bisphosphate aldolase;D-fructose 1,6-bisphosphate aldolase, EC 4.1.2.13
   beta-D-fructose 1,6-bisphosphate <-> glycerone phosphate + D-glyceraldehyde 3-phosphate  (system)
   Genes: I6J13_RS08810

2. transketolase;D-fructose 6-phosphate:D-glyceraldehyde-3-phosphate glycolaldehydetransferase, EC 2.2.1.1
   D-erythrose 4-phosphate + D-xylulose 5-phosphate <-> beta-D-fructofuranose 6-phosphate + D-glyceraldehyde 3-phosphate  (system)
   Genes: tkt

3. 6-phosphofructokinase;6-phosphofructose kinase, EC 2.7.1.11
   ATP + beta-D-fructofuranose 6-phosphate -> ADP + beta-D-fructose 1,6-bisphosphate + H+  (system)
   Genes: pfkA

4. transketolase;sedoheptulose-7-phosphate:D-glyceraldehyde-3-phosphate glycoaldehyde transferase, EC 2.2.1.1
   Sedoheptulose7-phosphate + D-glyceraldehyde 3-phosphate <-> ribose-5-phosphate + D-xylulose 5-phosphate  (system)
   Genes: tkt

5. ribose-5-phosphate isomerase;ribose-5-phosphate isomerase A;ribose 5-phosphate isomerase, EC 5.3.1.6
   ribose-5-phosphate <-> D-ribulose 5-phosphate  (system)
   Genes: rpiA

6. ribulose-phosphate 3-epimerase;ribulose phosphate 3-epimerase;pentose-5-phosphate 3-epimerase, EC 5.1.3.1
   D-ribulose 5-phosphate <-> D-xylulose 5-phosphate  (system)
   Genes: rpe

Subsystem: formaldehyde assimilation II (assimilatory RuMP Cycle)